One subsystem of Gut microbiome atlas model msp_0075, a genome-scale metabolic model of Lachnospiraceae bacterium GAM79 / [Clostridium] sp. CAG:91 & sp. 2789STDY5834873 (metagenomic species pangenome msp_0075): 4 reactions.
The model file names no subsystems; reactions are grouped by the subsystem or pathway that their identifiers have in BiGG, VMH, KEGG or MetaCyc, so a group may be only a fragment of its pathway.

reaction | equation | compartment | EC | gene rule | PMID
L-Lysine carboxy-lyase | L-Lysine + H+ -> CO2 + Cadaverine | cytosol | 4.1.1.18 | - | -
4-Trimethylammoniobutanal:NAD+ 1-oxidoreductase | H2O + NAD + 4-Trimethylammoniobutanal -> NADH + 2 H+ + gamma-butyrobetaine | cytosol | 1.2.1.3, 1.2.1.47 | - | -
5,10-Methylenetetrahydrofolate:glycine hydroxymethyltransferase | Glycine + 4-Trimethylammoniobutanal <-> 3-Hydroxy-N6,N6,N6-trimethyl-L-lysine | cytosol | 2.1.2.1, 4.1.2.- | - | -
L-erythro-3,5-diaminohexanoate:NAD+ oxidoreductase (deaminating) | NADH + NH3 + H+ + (S)-5-Amino-3-oxohexanoate -> H2O + NAD + (3S,5S)-3,5-Diaminocaproate | cytosol | 1.4.1.11 | - | -

Subsystem: Lysine degradation